finalModels (diCenzo-GC/S_meliloti_pSymA_swapping): Pyrimidine metabolism
Organism: an organism or community that the file does not name
50 reactions and 43 genes.
The model file names no subsystems; reactions are grouped by the subsystem or pathway that their identifiers have in BiGG, VMH, KEGG or MetaCyc, so a group may be only a fragment of its pathway.

1. ATP:nucleoside-diphosphate phosphatransferase, EC 2.7.4.6
   ATP + UDP <=> ADP + UTP  (cytosol)
   Genes: smc00595 or (smc00595)

2. UTP:ammonia ligase(ADP-forming), EC 6.3.4.2
   NH3 + ATP + UTP <=> 2 H+ + Phosphate + ADP + CTP  (cytosol)
   Genes: smc01025 or (smc01025)

3. CTP aminohydrolase, EC 3.5.4.13
   H2O + H+ + CTP => NH3 + UTP  (cytosol)
   Genes: smc02218 or (smc02218)

4. UTP:ammonia ligase(ADP-forming), EC 6.3.4.2
   H2O + ATP + L-Glutamine + UTP => 2 H+ + Phosphate + ADP + L-Glutamate + CTP  (cytosol)
   Genes: smc01025 or (smc01025)

5. ATP:nucleoside-diphosphate phosphatransferase, EC 2.7.4.6
   ATP + CDP <=> ADP + CTP  (cytosol)
   Genes: smc00595 or (smc00595)

6. Cytidine-5'-monophosphate phosphohydrolase, EC 3.1.3.5, 3.1.3.91
   H2O + CMP => H+ + Phosphate + Cytidine  (cytosol)
   Genes: smc04018 or (smc04018)

7. ITP:cytidine 5'-phosphotransferase, EC 2.7.1.48
   Cytidine + ITP <=> CMP + IDP  (cytosol)
   Genes: smc00334 or (smc00334)

8. Cytidine aminohydrolase, EC 3.5.4.5
   H2O + H+ + Cytidine => NH3 + Uridine  (cytosol)
   Genes: smc04124 or (smc04124)

9. ATP:CMP phosphotransferase, EC 2.7.4.14, 2.7.4.25
   ATP + CMP <=> ADP + CDP  (cytosol)
   Genes: smc00334 or (smc00334)

10. Ribonucleotide reductase: CDP, EC 1.17.4.1
   CDP + trdrd => H2O + dCDP + trdox  (cytosol)
   Genes: smc01237 or smc01237

11. ATP:CMP phosphotransferase, EC 2.7.4.14, 2.7.4.25
   ATP + dCMP <=> ADP + dCDP  (cytosol)
   Genes: smc00334 or (smc00334)

12. ATP:nucleoside-diphosphate phosphatransferase, EC 2.7.4.6
   ATP + dCDP <=> ADP + dCTP  (cytosol)
   Genes: smc00595 or (smc00595)

13. dCTP aminohydrolase, EC 3.5.4.13
   H2O + H+ + dCTP <=> NH3 + dUTP  (cytosol)
   Genes: smc02218 or (smc02218)

14. dUTP nucleotidohydrolase, EC 3.6.1.19, 3.6.1.23
   H2O + dUTP => PPi + dUMP  (cytosol)
   Genes: (smc00461 or smc01051) or ((smc00461 or smc01051))

15. ATP:dTMP phosphotransferase, EC 2.7.4.4, 2.7.4.9
   ATP + dUMP <=> ADP + dUDP  (cytosol)
   Genes: smc02099 or smc02099

16. ATP:nucleoside-diphosphate phosphatransferase, EC 2.7.4.6
   ATP + dUDP <=> ADP + dUTP  (cytosol)
   Genes: smc00595 or (smc00595)

17. ATP:deoxyuridine 5'-phosphotransferase, EC 2.7.1.21
   ATP + Deoxyuridine <=> ADP + dUMP  (cytosol)
   Genes: smc02736 or (smc02736)

18. 5,10-Methylenetetrahydrofolate:dUMP C-methyltransferase, EC 2.1.1.45
   5-10-Methylenetetrahydrofolate + dUMP => Dihydrofolate + dTMP  (cytosol)
   Genes: smc01444 or (smc01444)

19. ATP:thymidine 5'-phosphotransferase, EC 2.7.1.21
   ATP + Thymidine <=> ADP + dTMP  (cytosol)
   Genes: smc02736 or (smc02736)

20. Thymidylate 5'-phosphohydrolase, EC 3.1.3.35, 3.1.3.5
   H2O + dTMP => H+ + Phosphate + Thymidine  (cytosol)
   Genes: smc04018 or (smc04018)

21. Thymidine:orthophosphate deoxyribosyltransferase, EC 2.4.2.2, 2.4.2.4
   H+ + Phosphate + Thymidine <=> Thymine + deoxyribose-1-phosphate  (cytosol)
   Genes: smc04122 or (smc04122)

22. 5,6-Dihydrothymine:NADP+ oxidoreductase, EC 1.3.1.2
   NADP + Dihydrothymine <=> NADPH + H+ + Thymine  (cytosol)
   Genes: smc01815 or (smc01815)

23. deoxyuridine:orthophosphate 2-deoxy-D-ribosyltransferase, EC 2.4.2.1, 2.4.2.23, 2.4.2.3
   H+ + Phosphate + Deoxyuridine <=> Uracil + deoxyribose-1-phosphate  (cytosol)
   Genes: (smc00850 or smc04123) or ((smc00850 or smc04123))

24. UMP:pyrophosphate phosphoribosyltransferase, EC 2.4.2.9
   PPi + UMP <=> PRPP + Uracil  (cytosol)
   Genes: smc04121 or (smc04121)

25. 5,6-Dihydrouracil:NADP+ oxidoreductase, EC 1.3.1.2
   NADP + Hydrouracil <=> NADPH + H+ + Uracil  (cytosol)
   Genes: smc01815 or (smc01815)

26. Uracil hydro-lyase (adding D-ribose 5-phosphate), EC 3.2.-.-, 4.2.1.70
   ribose-5-phosphate + Uracil => H2O + Pseudouridine 5'-phosphate  (cytosol)
   Genes: (smc01099 or smc00321) or ((smc01099 or smc00321))

27. Orotidine-5'-phosphate:pyrophosphate phosphoribosyltransferase, EC 2.4.2.10
   PRPP + Orotate => PPi + Orotidylic acid  (cytosol)
   Genes: smc02165 or (smc02165)

28. Orotidine-5'-phosphate carboxy-lyase, EC 4.1.1.23
   H+ + Orotidylic acid => CO2 + UMP  (cytosol)
   Genes: smc00412 or (smc00412)

29. ATP:nucleoside-phosphate phosphotransferase, EC 2.7.4.14, 2.7.4.22, 2.7.4.4
   ATP + UMP <=> ADP + UDP  (cytosol)
   Genes: smc02099 or smc02099

30. Uridine 5'-monophosphate phosphohydrolase, EC 3.1.3.5
   H2O + UMP => H+ + Phosphate + Uridine  (cytosol)
   Genes: smc04018 or (smc04018)

31. ATP:dTMP phosphotransferase, EC 2.7.4.12, 2.7.4.13, 2.7.4.9
   ATP + dTMP <=> ADP + dTDP  (cytosol)
   Genes: smc01189 or (smc01189)

32. ATP:nucleoside-diphosphate phosphatransferase, EC 2.7.4.6
   ATP + dTDP <=> ADP + TTP  (cytosol)
   Genes: smc00595 or (smc00595)

33. 5'-nucleotidase (dUMP), EC 3.1.3.5
   H2O + dUMP => H+ + Phosphate + Deoxyuridine  (cytosol)
   Genes: (smc04018 or smc02063) or ((smc04018 or smc02063))

34. TRDR, EC 1.6.4.5, 1.8.1.9
   NADPH + H+ + trdox <=> NADP + trdrd  (cytosol)
   Genes: (smc01224 or smc01159) or ((smc01224 or smc01159) or (Annotated_BL225C.CDS.10658 or Annotated_BL225C.CDS.11442))

35. Ribonucleotide reductase: UDP, EC 1.17.4.1
   UDP + trdrd => H2O + dUDP + trdox  (cytosol)
   Genes: smc01237 or smc01237

36. Carbon-dioxide:L-glutamine amido-ligase (ADP-forming,, EC 6.3.5.5
   H2O + 2 ATP + L-Glutamine + H2CO3 => H+ + Phosphate + 2 ADP + L-Glutamate + Carbamoylphosphate  (cytosol)
   Genes: (smc01569 and (Annotated_BL225C.CDS.12657 or smc01215)) or ((smc01569 and ((smb21227) or smc01215)))

37. Carbamoyl-phosphate:L-aspartate carbamoyltransferase, EC 2.1.3.2
   Carbamoylphosphate + L-Aspartate => 2 H+ + Phosphate + N-Carbamoyl-L-aspartate  (cytosol)
   Genes: smc01360 or (smc01360)

38. (S)-Dihydroorotate amidohydrolase, EC 3.5.2.3
   H2O + S-Dihydroorotate <=> H+ + N-Carbamoyl-L-aspartate  (cytosol)
   Genes: (smc01361 or smc02166) or ((smc01361 or smc02166))

39. P1,P4-Bis(5'-nucleosyl)-tetraphosphate nucleotidohydrolase, EC 3.6.1.17
   H2O + UppppU => UTP + UMP  (cytosol)
   Genes: smc02106 or (smc02106)

40. Cytosine aminohydrolase, EC 3.5.4.1
   H2O + H+ + Cytosine => NH3 + Uracil  (cytosol)
   Genes: (smc02420 or Annotated_BL225C.CDS.13246 or Annotated_BL225C.CDS.10909) or ((smc02420 or (smb20128)))

41. 5-Methylcytosine aminohydrolase, EC 3.5.4.1
   H2O + H+ + 5-Methylcytosine => NH3 + Thymine  (cytosol)
   Genes: (smc02420 or Annotated_BL225C.CDS.13246 or Annotated_BL225C.CDS.10909) or ((smc02420 or (smb20128)))

42. 2'-Deoxycytidine 5'-monophosphate phosphohydrolase, EC 3.1.3.-, 3.1.3.5
   H2O + dCMP => H+ + Phosphate + Deoxycytidine  (cytosol)
   Genes: smc04018 or (smc04018)

43. Deoxycytidine aminohydrolase, EC 3.5.4.14, 3.5.4.5
   H2O + H+ + Deoxycytidine => NH3 + Deoxyuridine  (cytosol)
   Genes: smc04124 or (smc04124)

44. (S)-Dihydroorotate:oxygen oxidoreductase, EC 1.3.3.1, 1.3.98.1
   O2 + S-Dihydroorotate => H2O2 + Orotate  (cytosol)
   Genes: smc02245 or (smc02245)

45. 5,6-Dihydrouracil amidohydrolase, EC 3.5.2.2
   H2O + Hydrouracil => H+ + 3-Ureidopropanoate  (cytosol)
   Genes: smc01821 or (smc01821)

46. N-Carbamoyl-beta-alanine amidohydrolase, EC 3.5.1.6
   H2O + 2 H+ + 3-Ureidopropanoate => CO2 + NH3 + beta-Alanine  (cytosol)
   Genes: smc01820 or (smc01820)

47. 5,6-Dihydrothymine amidohydrolase, EC 3.5.2.2
   H2O + Dihydrothymine => H+ + 3-Ureidoisobutyrate  (cytosol)
   Genes: smc01821 or (smc01821)

48. 3-Ureidoisobutyrate amidohydrolase, EC 3.5.1.6
   H2O + 2 H+ + 3-Ureidoisobutyrate => CO2 + NH3 + 3-Aminoisobutanoate  (cytosol)
   Genes: smc01820 or (smc01820)

49. 2',3'-Cyclic UMP 3'-nucleotidohydrolase, EC 3.1.4.16
   H2O + 2',3'-Cyclic UMP => 3'-UMP  (cytosol)
   Genes: smc04449 or (smc04449)

50. 2',3'-Cyclic CMP 3'-nucleotidohydrolase, EC 3.1.4.16
   H2O + 2',3'-Cyclic CMP => 3'-CMP  (cytosol)
   Genes: smc04449 or (smc04449)